One subsystem of B_uniformis_HM_715 (behzadk/ParaGEM), a genome-scale metabolic model of an organism or community that the file does not name: 113 reactions and 26 genes.
The model file names no subsystems; reactions are grouped by the subsystem or pathway that their identifiers have in BiGG, VMH, KEGG or MetaCyc, so a group may be only a fragment of its pathway.

1. 1,2 diacylglycerol transport via flipping (periplasm to cytoplasm, n-C12:0)
   1,2-Diacyl-sn-glycerol (didodecanoyl, n-C12:0) [periplasm] -> 1,2-Diacyl-sn-glycerol (didodecanoyl, n-C12:0) [cytosol]

2. 1,2 diacylglycerol transport via flipping (periplasm to cytoplasm, n-C14:0)
   1,2-Diacyl-sn-glycerol (ditetradecanoyl, n-C14:0) [periplasm] -> 1,2-Diacyl-sn-glycerol (ditetradecanoyl, n-C14:0) [cytosol]

3. 1,2 diacylglycerol transport via flipping (periplasm to cytoplasm, n-C14:1)
   1,2-Diacyl-sn-glycerol (ditetradec-7-enoyl, n-C14:1) [periplasm] -> 1,2-Diacyl-sn-glycerol (ditetradec-7-enoyl, n-C14:1) [cytosol]

4. 1,2 diacylglycerol transport via flipping (periplasm to cytoplasm, n-C16:0)
   1,2-Diacyl-sn-glycerol (dihexadecanoyl, n-C16:0) [periplasm] -> 1,2-Diacyl-sn-glycerol (dihexadecanoyl, n-C16:0) [cytosol]

5. 1,2 diacylglycerol transport via flipping (periplasm to cytoplasm, n-C16:1)
   1,2-Diacyl-sn-glycerol (dihexadec-9-enoyl, n-C16:1) [periplasm] -> 1,2-Diacyl-sn-glycerol (dihexadec-9-enoyl, n-C16:1) [cytosol]

6. 1,2 diacylglycerol transport via flipping (periplasm to cytoplasm, n-C18:0)
   1,2-Diacyl-sn-glycerol (dioctadecanoyl, n-C18:0) [periplasm] -> 1,2-Diacyl-sn-glycerol (dioctadecanoyl, n-C18:0) [cytosol]

7. 1,2 diacylglycerol transport via flipping (periplasm to cytoplasm, n-C18:1)
   1,2-Diacyl-sn-glycerol (dioctadec-11-enoyl, n-C18:1) [periplasm] -> 1,2-Diacyl-sn-glycerol (dioctadec-11-enoyl, n-C18:1) [cytosol]

8. 2-Acyl-sn-glycero-3-phosphoethanolamine (n-C12:0) transporter via facilitated diffusion (periplasm)
   2-Acyl-sn-glycero-3-phosphoethanolamine (n-C12:0) [periplasm] -> 2-Acyl-sn-glycero-3-phosphoethanolamine (n-C12:0) [cytosol]

9. 2-Acyl-sn-glycero-3-phosphoethanolamine (n-C14:0) transporter via facilitated diffusion (periplasm)
   2-Acyl-sn-glycero-3-phosphoethanolamine (n-C14:0) [periplasm] -> 2-Acyl-sn-glycero-3-phosphoethanolamine (n-C14:0) [cytosol]

10. 2-Acyl-sn-glycero-3-phosphoethanolamine (n-C14:1) transporter via facilitated diffusion (periplasm)
   2-Acyl-sn-glycero-3-phosphoethanolamine (n-C14:1) [periplasm] -> 2-Acyl-sn-glycero-3-phosphoethanolamine (n-C14:1) [cytosol]

11. 2-Acyl-sn-glycero-3-phosphoglycerol (n-C12:0) transporter via facilitated diffusion (periplasm)
   2-Acyl-sn-glycero-3-phosphoglycerol (n-C12:0) [periplasm] -> 2-Acyl-sn-glycero-3-phosphoglycerol (n-C12:0) [cytosol]

12. 2-Acyl-sn-glycero-3-phosphoglycerol (n-C14:0) transporter via facilitated diffusion (periplasm)
   2-Acyl-sn-glycero-3-phosphoglycerol (n-C14:0) [periplasm] -> 2-Acyl-sn-glycero-3-phosphoglycerol (n-C14:0) [cytosol]

13. 2-Acyl-sn-glycero-3-phosphoglycerol (n-C14:1) transporter via facilitated diffusion (periplasm)
   2-Acyl-sn-glycero-3-phosphoglycerol (n-C14:1) [periplasm] -> 2-Acyl-sn-glycero-3-phosphoglycerol (n-C14:1) [cytosol]

14. 2-Acyl-sn-glycero-3-phosphoglycerol (n-C16:0) transporter via facilitated diffusion (periplasm)
   2-Acyl-sn-glycero-3-phosphoglycerol (n-C16:0) [periplasm] -> 2-Acyl-sn-glycero-3-phosphoglycerol (n-C16:0) [cytosol]

15. 2-Acyl-sn-glycero-3-phosphoglycerol (n-C16:1) transporter via facilitated diffusion (periplasm)
   2-Acyl-sn-glycero-3-phosphoglycerol (n-C16:1) [periplasm] -> 2-Acyl-sn-glycero-3-phosphoglycerol (n-C16:1) [cytosol]

16. 2-Acyl-sn-glycero-3-phosphoglycerol (n-C18:0) transporter via facilitated diffusion (periplasm)
   2-Acyl-sn-glycero-3-phosphoglycerol (n-C18:0) [periplasm] -> 2-Acyl-sn-glycero-3-phosphoglycerol (n-C18:0) [cytosol]

17. 2-Acyl-sn-glycero-3-phosphoglycerol (n-C18:1) transporter via facilitated diffusion (periplasm)
   2-Acyl-sn-glycero-3-phosphoglycerol (n-C18:1) [periplasm] -> 2-Acyl-sn-glycero-3-phosphoglycerol (n-C18:1) [cytosol]

18. 4 hydroxyphenylacetate transport in via proton symport periplasm
   H+ [periplasm] + 4-Hydroxyphenylacetate [periplasm] -> H+ [cytosol] + 4-Hydroxyphenylacetate [cytosol]

19. N-acetyl-D-mannosamine transport via PTS  (periplasm)
   Phosphoenolpyruvate [cytosol] + N-Acetyl-D-mannosamine [periplasm] -> N-Acetyl-D-mannosamine 6-phosphate [cytosol] + Pyruvate [cytosol]

20. Acetate reversible transport via proton symport (periplasm)
   Acetate [periplasm] + H+ [periplasm] <-> Acetate [cytosol] + H+ [cytosol]

21. Adenosine transport in via proton symport (periplasm)
   Adenosine [periplasm] + H+ [periplasm] <-> Adenosine [cytosol] + H+ [cytosol]
   Genes: EIY81291_1

22. Arginine/agmatine antiport (periplasm)
   Agmatine [cytosol] + L-Arginine [periplasm] <-> L-Arginine [cytosol] + Agmatine [periplasm]

23. L-asparagine reversible transport via proton symport (periplasm)
   L-Asparagine [periplasm] + H+ [periplasm] <-> L-Asparagine [cytosol] + H+ [cytosol]

24. Aspartate transport via proton symport (2 H) (periplasm)
   L-Aspartate [periplasm] + 2 H+ [periplasm] -> L-Aspartate [cytosol] + 2 H+ [cytosol]
   Genes: EIY72347_1

25. L-asparate transport via proton symport (3 H) (periplasm)
   L-Aspartate [periplasm] + 3 H+ [periplasm] -> L-Aspartate [cytosol] + 3 H+ [cytosol]
   Genes: EIY75913_1

26. Butyrate transport via proton symport, reversible (periplasm)
   Butyrate (n-C4:0) [periplasm] + H+ [periplasm] <-> Butyrate (n-C4:0) [cytosol] + H+ [cytosol]

27. CO2 transporter via diffusion (periplasm)
   CO2 [periplasm] <-> CO2 [cytosol]
   Genes: none (spontaneous)

28. L-cysteine export via facilitated transport
   L-Cysteine [cytosol] -> L-Cysteine [periplasm]
   Genes: EIY78050_1

29. Cytidine transport in via proton symport (periplasm)
   Cytidine [periplasm] + H+ [periplasm] <-> Cytidine [cytosol] + H+ [cytosol]
   Genes: EIY81291_1

30. Deoxyadenosine transport in via proton symport (periplasm)
   Deoxyadenosine [periplasm] + H+ [periplasm] -> Deoxyadenosine [cytosol] + H+ [cytosol]
   Genes: EIY81291_1

31. D-arabinose transport via proton antiport (periplasm)
   H+ [periplasm] + D Arabinose [cytosol] -> H+ [cytosol] + D Arabinose [periplasm]
   Genes: EIY72491_1 or EIY73740_1

32. Deoxycytidine transport in via proton symport (periplasm)
   Deoxycytidine [periplasm] + H+ [periplasm] -> Deoxycytidine [cytosol] + H+ [cytosol]
   Genes: EIY81291_1

33. Deoxyguanosine transport in via proton symport (periplasm)
   Deoxyguanosine [periplasm] + H+ [periplasm] -> Deoxyguanosine [cytosol] + H+ [cytosol]
   Genes: EIY81291_1

34. Deoxyinosine transport in via proton symport (periplasm)
   Deoxyinosine [periplasm] + H+ [periplasm] -> Deoxyinosine [cytosol] + H+ [cytosol]
   Genes: EIY81291_1

35. Deoxyuridine transport in via proton symport (periplasm)
   Deoxyuridine [periplasm] + H+ [periplasm] -> Deoxyuridine [cytosol] + H+ [cytosol]
   Genes: EIY81291_1

36. Ethanol reversible transport via diffusion (periplasm)
   Ethanol [periplasm] <-> Ethanol [cytosol]
   Genes: none (spontaneous)

37. Fatty-acid--CoA ligase (isobutanoate transport via vectoral Co-A coupling)
   ATP [cytosol] + CoA [cytosol] + H+ [periplasm] + Isobutyrate [periplasm] -> AMP [cytosol] + H+ [cytosol] + Diphosphate [cytosol] + Isobutyryl-CoA [cytosol]
   Genes: EIY81724_1

38. Fatty-acid--CoA ligase (butanoate transport via vectoral Co-A coupling)
   ATP [cytosol] + CoA [cytosol] + Butyrate (n-C4:0) [periplasm] + H+ [periplasm] -> AMP [cytosol] + Butanoyl-CoA [cytosol] + H+ [cytosol] + Diphosphate [cytosol]
   Genes: EIY81724_1

39. Fatty-acid--CoA ligase (isovalerate transport via vectoral Co-A coupling)
   ATP [cytosol] + CoA [cytosol] + H+ [periplasm] + 3-Methylbutanoic acid [periplasm] -> AMP [cytosol] + H+ [cytosol] + Diphosphate [cytosol] + Isovaleryl-CoA [cytosol]
   Genes: EIY81724_1

40. Enterochelin transport2 via ABC system periplasm
   ATP [cytosol] + Enterochelin [cytosol] + H2O [cytosol] -> ADP [cytosol] + H+ [cytosol] + Phosphate [cytosol] + Enterochelin [periplasm]
   Genes: EIY74714_1 or EIY75933_1

41. Fructose transport via PEP:Pyr PTS (f6p generating) (periplasm)
   Phosphoenolpyruvate [cytosol] + D-Fructose [periplasm] -> D-Fructose 6-phosphate [cytosol] + Pyruvate [cytosol]

42. L-fucose transport via proton symport (periplasm)
   L-Fucose [periplasm] + H+ [periplasm] <-> L-Fucose [cytosol] + H+ [cytosol]
   Genes: EIY72268_1

43. Fumarate transport via proton symport (2 H) (periplasm)
   Fumarate [periplasm] + 2 H+ [periplasm] -> Fumarate [cytosol] + 2 H+ [cytosol]
   Genes: EIY72347_1

44. Succinate:fumarate antiporter (periplasm)
   Succinate [cytosol] + Fumarate [periplasm] <-> Fumarate [cytosol] + Succinate [periplasm]
   Genes: EIY75913_1

45. Succinate transport via proton symport (2 H) (periplasm)
   2 H+ [periplasm] + Succinate [periplasm] -> 2 H+ [cytosol] + Succinate [cytosol]
   Genes: EIY72347_1

46. Succintate transport via proton symport (3 H) (periplasm)
   3 H+ [periplasm] + Succinate [periplasm] -> 3 H+ [cytosol] + Succinate [cytosol]
   Genes: EIY75913_1

47. Fumarate transport via proton symport (3 H) (periplasm)
   Fumarate [periplasm] + 3 H+ [periplasm] -> Fumarate [cytosol] + 3 H+ [cytosol]
   Genes: EIY75913_1

48. D-galacturonate transport via proton symport, reversible (periplasm)
   D-Galacturonate [periplasm] + H+ [periplasm] <-> D-Galacturonate [cytosol] + H+ [cytosol]
   Genes: EIY73767_1 or EIY74668_1

49. D-glucuronate transport via proton symport, reversible (periplasm)
   D-Glucuronate [periplasm] + H+ [periplasm] <-> D-Glucuronate [cytosol] + H+ [cytosol]
   Genes: EIY73767_1 or EIY74668_1

50. 4-aminobutyrate/glutamate antiport (periplasm)
   4-Aminobutanoate [cytosol] + L-Glutamate [periplasm] <-> L-Glutamate [cytosol] + 4-Aminobutanoate [periplasm]
   Genes: EIY81686_1

51. Glycerol transport via channel (periplasm)
   Glycerol [cytosol] <-> Glycerol [periplasm]
   Genes: none (spontaneous)

52. Guanosine transport in via proton symport (periplasm)
   Guanosine [periplasm] + H+ [periplasm] -> Guanosine [cytosol] + H+ [cytosol]
   Genes: EIY81291_1

53. H2O transport via diffusion (periplasm)
   H2O [periplasm] <-> H2O [cytosol]
   Genes: EIY78206_1 (can also be spontaneous)

54. Hydrogen transport diffusion (periplasm)
   H2 [periplasm] <-> H2 [cytosol]
   Genes: none (spontaneous)

55. Hexanoate transport via proton symport, reversible (periplasm)
   H+ [periplasm] + Hexanoate (n-C6:0) [periplasm] <-> H+ [cytosol] + Hexanoate (n-C6:0) [cytosol]

56. Na+/myo-inositol symporter (periplasm)
   Myo-Inositol [periplasm] + Sodium [periplasm] -> Myo-Inositol [cytosol] + Sodium [cytosol]
   Genes: EIY73231_1

57. Inosine transport in via proton symport (periplasm)
   H+ [periplasm] + Inosine [periplasm] <-> H+ [cytosol] + Inosine [cytosol]
   Genes: EIY81291_1

58. KDO(2)-lipid IV A transport via ABC system (periplasm)
   ATP [cytosol] + H2O [cytosol] + KDO(2)-lipid IV(A) [cytosol] -> ADP [cytosol] + H+ [cytosol] + Phosphate [cytosol] + KDO(2)-lipid IV(A) [periplasm]
   Genes: EIY74714_1 or EIY78131_1

59. Lactose transport via proton aniport (periplasm)
   Lactose [cytosol] + H+ [periplasm] -> H+ [cytosol] + Lactose [periplasm]
   Genes: EIY72491_1

60. L-Lyxose transport via proton symport (periplasm)
   H+ [periplasm] + L-Lyxose [periplasm] -> H+ [cytosol] + L-Lyxose [cytosol]
   Genes: EIY76278_1

61. Malate transport via proton symport (2 H) (periplasm)
   2 H+ [periplasm] + L-Malate [periplasm] -> 2 H+ [cytosol] + L-Malate [cytosol]
   Genes: EIY72347_1

62. Malate transport via proton symport (3 H) (periplasm)
   3 H+ [periplasm] + L-Malate [periplasm] -> 3 H+ [cytosol] + L-Malate [cytosol]
   Genes: EIY75913_1

63. Methanol reversible transport via diffusion (periplasm)
   Methanol [periplasm] <-> Methanol [cytosol]
   Genes: none (spontaneous)

64. L-methionine S-oxide transport via ABC system (periplasm)
   ATP [cytosol] + H2O [cytosol] + L-Methionine Sulfoxide [periplasm] -> ADP [cytosol] + H+ [cytosol] + L-Methionine Sulfoxide [cytosol] + Phosphate [cytosol]

65. L-methionine R-oxide transport via ABC system (periplasm)
   ATP [cytosol] + H2O [cytosol] + L-methionine-R-sulfoxide [periplasm] -> ADP [cytosol] + H+ [cytosol] + L-methionine-R-sulfoxide [cytosol] + Phosphate [cytosol]

66. Nickel transport out via antiport (periplasm)
   Nickel [cytosol] + H+ [periplasm] + Potassium [periplasm] -> H+ [cytosol] + Potassium [cytosol] + Nickel [periplasm]

67. Nitrate transport in via proton symport (periplasm)
   H+ [periplasm] + Nitrate [periplasm] -> H+ [cytosol] + Nitrate [cytosol]

68. Phosphatidate transport via ABC system (n-C12:0, periplasm)
   ATP [cytosol] + H2O [cytosol] + 1,2-didodecanoyl-sn-glycerol 3-phosphate [cytosol] -> ADP [cytosol] + H+ [cytosol] + Phosphate [cytosol] + 1,2-didodecanoyl-sn-glycerol 3-phosphate [periplasm]
   Genes: EIY74714_1 or EIY78131_1

69. Phosphatidate transport via ABC system (n-C14:0, periplasm)
   ATP [cytosol] + H2O [cytosol] + 1,2-ditetradecanoyl-sn-glycerol 3-phosphate [cytosol] -> ADP [cytosol] + H+ [cytosol] + Phosphate [cytosol] + 1,2-ditetradecanoyl-sn-glycerol 3-phosphate [periplasm]
   Genes: EIY74714_1 or EIY78131_1

70. Phosphatidate transport via ABC system (n-C16:0, periplasm)
   ATP [cytosol] + H2O [cytosol] + 1,2-dihexadecanoyl-sn-glycerol 3-phosphate [cytosol] -> ADP [cytosol] + H+ [cytosol] + Phosphate [cytosol] + 1,2-dihexadecanoyl-sn-glycerol 3-phosphate [periplasm]
   Genes: EIY74714_1 or EIY78131_1

71. Phosphatidate transport via ABC system (n-C16:1, periplasm)
   ATP [cytosol] + H2O [cytosol] + 1,2-dihexadec-9-enoyl-sn-glycerol 3-phosphate [cytosol] -> ADP [cytosol] + H+ [cytosol] + Phosphate [cytosol] + 1,2-dihexadec-9-enoyl-sn-glycerol 3-phosphate [periplasm]
   Genes: EIY74714_1 or EIY78131_1

72. Phosphatidate transport via ABC system (n-C18:0, periplasm)
   ATP [cytosol] + H2O [cytosol] + 1,2-dioctadecanoyl-sn-glycerol 3-phosphate [cytosol] -> ADP [cytosol] + H+ [cytosol] + Phosphate [cytosol] + 1,2-dioctadecanoyl-sn-glycerol 3-phosphate [periplasm]
   Genes: EIY74714_1 or EIY78131_1

73. Phosphatidate transport via ABC system (n-C18:1, periplasm)
   ATP [cytosol] + H2O [cytosol] + 1,2-dioctadec-11-enoyl-sn-glycerol 3-phosphate [cytosol] -> ADP [cytosol] + H+ [cytosol] + Phosphate [cytosol] + 1,2-dioctadec-11-enoyl-sn-glycerol 3-phosphate [periplasm]
   Genes: EIY74714_1 or EIY78131_1

74. Phenylacetic acid transport via sodium symport MSF
   Sodium [periplasm] + Phenylacetic acid [periplasm] <-> Sodium [cytosol] + Phenylacetic acid [cytosol]

75. Phosphatidylethanolamine transport via ABC system (n-C12:0, periplasm)
   ATP [cytosol] + H2O [cytosol] + Phosphatidylethanolamine (didodecanoyl, n-C12:0) [cytosol] -> ADP [cytosol] + H+ [cytosol] + Phosphate [cytosol] + Phosphatidylethanolamine (didodecanoyl, n-C12:0) [periplasm]
   Genes: EIY74714_1 or EIY75933_1 or EIY78131_1

76. Phosphatidylethanolamine transport via ABC system (n-C14:0, periplasm)
   ATP [cytosol] + H2O [cytosol] + Phosphatidylethanolamine (ditetradecanoyl, n-C14:0) [cytosol] -> ADP [cytosol] + H+ [cytosol] + Phosphate [cytosol] + Phosphatidylethanolamine (ditetradecanoyl, n-C14:0) [periplasm]
   Genes: EIY74714_1 or EIY78131_1

77. Phosphatidylethanolamine transport via ABC system (n-C14:1, periplasm)
   ATP [cytosol] + H2O [cytosol] + Phosphatidylethanolamine (ditetradec-7-enoyl, n-C14:1) [cytosol] -> ADP [cytosol] + H+ [cytosol] + Phosphate [cytosol] + Phosphatidylethanolamine (ditetradec-7-enoyl, n-C14:1) [periplasm]
   Genes: EIY74714_1 or EIY78131_1

78. Phosphatidylethanolamine transport via ABC system (n-C16:0, periplasm)
   ATP [cytosol] + H2O [cytosol] + Phosphatidylethanolamine (dihexadecanoyl, n-C16:0) [cytosol] -> ADP [cytosol] + H+ [cytosol] + Phosphate [cytosol] + Phosphatidylethanolamine (dihexadecanoyl, n-C16:0) [periplasm]
   Genes: EIY74714_1 or EIY75933_1 or EIY78131_1

79. Phosphatidylethanolamine transport via ABC system (n-C16:1, periplasm)
   ATP [cytosol] + H2O [cytosol] + Phosphatidylethanolamine (dihexadec-9enoyl, n-C16:1) [cytosol] -> ADP [cytosol] + H+ [cytosol] + Phosphate [cytosol] + Phosphatidylethanolamine (dihexadec-9enoyl, n-C16:1) [periplasm]
   Genes: EIY74714_1 or EIY75933_1 or EIY78131_1

80. Phosphatidylethanolamine transport via ABC system (n-C18:0, periplasm)
   ATP [cytosol] + H2O [cytosol] + Phosphatidylethanolamine (dioctadecanoyl, n-C18:0) [cytosol] -> ADP [cytosol] + H+ [cytosol] + Phosphate [cytosol] + Phosphatidylethanolamine (dioctadecanoyl, n-C18:0) [periplasm]
   Genes: EIY74714_1 or EIY75933_1 or EIY78131_1

81. Phosphatidylethanolamine transport via ABC system (n-C18:1, periplasm)
   ATP [cytosol] + H2O [cytosol] + Phosphatidylethanolamine (dioctadec-11-enoyl, n-C18:1) [cytosol] -> ADP [cytosol] + H+ [cytosol] + Phosphate [cytosol] + Phosphatidylethanolamine (dioctadec-11-enoyl, n-C18:1) [periplasm]
   Genes: EIY74714_1 or EIY75933_1 or EIY78131_1

82. Phosphatidylglycerol transport via ABC system (n-C12:0, periplasm)
   ATP [cytosol] + H2O [cytosol] + Phosphatidylglycerol (didodecanoyl, n-C12:0) [cytosol] -> ADP [cytosol] + H+ [cytosol] + Phosphate [cytosol] + Phosphatidylglycerol (didodecanoyl, n-C12:0) [periplasm]
   Genes: EIY74714_1 or EIY78131_1

83. Phosphatidylglycerol transport via ABC system (n-C14:0, periplasm)
   ATP [cytosol] + H2O [cytosol] + Phosphatidylglycerol (ditetradecanoyl, n-C14:0) [cytosol] -> ADP [cytosol] + H+ [cytosol] + Phosphate [cytosol] + Phosphatidylglycerol (ditetradecanoyl, n-C14:0) [periplasm]
   Genes: EIY74714_1 or EIY78131_1

84. Phosphatidylglycerol transport via ABC system (n-C14:1, periplasm)
   ATP [cytosol] + H2O [cytosol] + Phosphatidylglycerol (ditetradec-7-enoyl, n-C14:1) [cytosol] -> ADP [cytosol] + H+ [cytosol] + Phosphate [cytosol] + Phosphatidylglycerol (ditetradec-7-enoyl, n-C14:1) [periplasm]
   Genes: EIY74714_1 or EIY78131_1

85. Phosphatidylglycerol transport via ABC system (n-C16:0, periplasm)
   ATP [cytosol] + H2O [cytosol] + Phosphatidylglycerol (dihexadecanoyl, n-C16:0) [cytosol] -> ADP [cytosol] + H+ [cytosol] + Phosphate [cytosol] + Phosphatidylglycerol (dihexadecanoyl, n-C16:0) [periplasm]
   Genes: EIY74714_1 or EIY78131_1

86. Phosphatidylglycerol transport via ABC system (n-C16:1, periplasm)
   ATP [cytosol] + H2O [cytosol] + Phosphatidylglycerol (dihexadec-9-enoyl, n-C16:1) [cytosol] -> ADP [cytosol] + H+ [cytosol] + Phosphate [cytosol] + Phosphatidylglycerol (dihexadec-9-enoyl, n-C16:1) [periplasm]
   Genes: EIY74714_1 or EIY78131_1

87. Phosphatidylglycerol transport via ABC system (n-C18:0, periplasm)
   ATP [cytosol] + H2O [cytosol] + Phosphatidylglycerol (dioctadecanoyl, n-C18:0) [cytosol] -> ADP [cytosol] + H+ [cytosol] + Phosphate [cytosol] + Phosphatidylglycerol (dioctadecanoyl, n-C18:0) [periplasm]
   Genes: EIY74714_1 or EIY78131_1

88. Phosphatidylglycerol transport via ABC system (n-C18:1, periplasm)
   ATP [cytosol] + H2O [cytosol] + Phosphatidylglycerol (dioctadec-11-enoyl, n-C18:1) [cytosol] -> ADP [cytosol] + H+ [cytosol] + Phosphate [cytosol] + Phosphatidylglycerol (dioctadec-11-enoyl, n-C18:1) [periplasm]
   Genes: EIY74714_1 or EIY78131_1

89. Phosphatidylglycerophosphate transport via ABC system (n-C12:0, periplasm)
   ATP [cytosol] + H2O [cytosol] + Phosphatidylglycerophosphate (didodecanoyl, n-C12:0) [cytosol] -> ADP [cytosol] + H+ [cytosol] + Phosphate [cytosol] + Phosphatidylglycerophosphate (didodecanoyl, n-C12:0) [periplasm]
   Genes: EIY74714_1 or EIY75933_1 or EIY78131_1

90. Phosphatidylglycerophosphate transport via ABC system (n-C14:0, periplasm)
   ATP [cytosol] + H2O [cytosol] + Phosphatidylglycerophosphate (ditetradecanoyl, n-C14:0) [cytosol] -> ADP [cytosol] + H+ [cytosol] + Phosphate [cytosol] + Phosphatidylglycerophosphate (ditetradecanoyl, n-C14:0) [periplasm]
   Genes: EIY74714_1 or EIY78131_1

91. Phosphatidylglycerophosphate transport via ABC system (n-C14:1, periplasm)
   ATP [cytosol] + H2O [cytosol] + Phosphatidylglycerophosphate (ditetradec-7-enoyl, n-C14:1) [cytosol] -> ADP [cytosol] + H+ [cytosol] + Phosphate [cytosol] + Phosphatidylglycerophosphate (ditetradec-7-enoyl, n-C14:1) [periplasm]
   Genes: EIY74714_1 or EIY78131_1

92. Phosphatidylglycerophosphate transport via ABC system (n-C16:0, periplasm)
   ATP [cytosol] + H2O [cytosol] + Phosphatidylglycerophosphate (dihexadecanoyl, n-C16:0) [cytosol] -> ADP [cytosol] + H+ [cytosol] + Phosphate [cytosol] + Phosphatidylglycerophosphate (dihexadecanoyl, n-C16:0) [periplasm]
   Genes: EIY74714_1 or EIY75933_1 or EIY78131_1

93. Phosphatidylglycerophosphate transport via ABC system (n-C16:1, periplasm)
   ATP [cytosol] + H2O [cytosol] + Phosphatidylglycerophosphate (dihexadec-9-enoyl, n-C16:1) [cytosol] -> ADP [cytosol] + H+ [cytosol] + Phosphate [cytosol] + Phosphatidylglycerophosphate (dihexadec-9-enoyl, n-C16:1) [periplasm]
   Genes: EIY74714_1 or EIY75933_1 or EIY78131_1

94. Phosphatidylglycerophosphate transport via ABC system (n-C18:0, periplasm)
   ATP [cytosol] + H2O [cytosol] + Phosphatidylglycerophosphate (dioctadecanoyl, n-C18:0) [cytosol] -> ADP [cytosol] + H+ [cytosol] + Phosphate [cytosol] + Phosphatidylglycerophosphate (dioctadecanoyl, n-C18:0) [periplasm]
   Genes: EIY74714_1 or EIY75933_1 or EIY78131_1

95. Phosphatidylglycerophosphate transport via ABC system (n-C18:1, periplasm)
   ATP [cytosol] + H2O [cytosol] + Phosphatidylglycerophosphate (dioctadec-11-enoyl, n-C18:1) [cytosol] -> ADP [cytosol] + H+ [cytosol] + Phosphate [cytosol] + Phosphatidylglycerophosphate (dioctadec-11-enoyl, n-C18:1) [periplasm]
   Genes: EIY74714_1 or EIY75933_1 or EIY78131_1

96. Phosphate transport in via three Na+ symporter (periplasm)
   3 Sodium [periplasm] + Phosphate [periplasm] -> 3 Sodium [cytosol] + Phosphate [cytosol]
   Genes: EIY76750_1

97. Inorganic diphosphatase (one proton translocation) (periplasm), EC 3.6.1.1
   H2O [cytosol] + Diphosphate [cytosol] -> 2 Phosphate [cytosol] + H+ [periplasm]
   Genes: EIY79018_1

98. Na+/Propionate symporter (periplasm)
   Sodium [periplasm] + Propionate (n-C3:0) [periplasm] -> Sodium [cytosol] + Propionate (n-C3:0) [cytosol]

99. L-Prolinylglycine (Pro-Gly) transport via ABC system (periplasm)
   ATP [cytosol] + H2O [cytosol] + L-Prolinylglycine [periplasm] -> ADP [cytosol] + H+ [cytosol] + Phosphate [cytosol] + L-Prolinylglycine [cytosol]

100. Salmochelin S4 transport via ABC system periplasm
   ATP [cytosol] + H2O [cytosol] + Salmochelin-S4 [cytosol] -> ADP [cytosol] + H+ [cytosol] + Phosphate [cytosol] + Salmochelin-S4 [periplasm]
   Genes: EIY74714_1 or EIY75933_1

101. D-tartrate transport via proton symport (3 H) (periplasm)
   3 H+ [periplasm] + D-tartrate [periplasm] -> 3 H+ [cytosol] + D-tartrate [cytosol]
   Genes: EIY75913_1

102. Thymidine transport in via proton symport (periplasm)
   H+ [periplasm] + Thymidine [periplasm] <-> H+ [cytosol] + Thymidine [cytosol]
   Genes: EIY81291_1

103. UHBZ1t LPAREN pp RPAREN
   H+ [periplasm] + 4-Hydroxybenzoate [periplasm] <-> 4-Hydroxybenzoate [cytosol] + H+ [cytosol]
   Genes: EIY73767_1

104. Urea transport via facilitate diffusion (periplasm)
   Urea [periplasm] <-> Urea [cytosol]
   Genes: EIY73768_1

105. Uridine transport in via proton symport (periplasm)
   H+ [periplasm] + Uridine [periplasm] <-> H+ [cytosol] + Uridine [cytosol]
   Genes: EIY81291_1

106. Xanthosine transport via proton symport (periplasm)
   H+ [periplasm] + Xanthosine [periplasm] <-> H+ [cytosol] + Xanthosine [cytosol]
   Genes: EIY81291_1

107. D-xylose transport in via proton symport (periplasm)
   H+ [periplasm] + D-Xylose [periplasm] -> H+ [cytosol] + D-Xylose [cytosol]
   Genes: EIY71356_1 or EIY74775_1 or EIY77476_1

108. L-arabinose transport via proton symport (periplasm)
   L-Arabinose [periplasm] + H+ [periplasm] <-> L-Arabinose [cytosol] + H+ [cytosol]

109. L-arabinose transport via proton antiport (periplasm)
   L-Arabinose [cytosol] + H+ [periplasm] -> H+ [cytosol] + L-Arabinose [periplasm]
   Genes: EIY72491_1

110. Indole transport via proton symport, irreversible (periplasm)
   H+ [cytosol] + Indole [cytosol] -> H+ [periplasm] + Indole [periplasm]
   Genes: EIY73199_1 or EIY75884_1 or (EIY73199_1 and EIY73200_1)

111. Indole transport via proton symport, reversible (periplasm)
   H+ [periplasm] + Indole [periplasm] <-> H+ [cytosol] + Indole [cytosol]

112. Melibiose transport in via symport (periplasm)
   H+ [periplasm] + Melibiose [periplasm] -> H+ [cytosol] + Melibiose [cytosol]

113. Melibiose transport in via antiport (periplasm)
   Melibiose [cytosol] + H+ [periplasm] -> H+ [cytosol] + Melibiose [periplasm]
   Genes: EIY72491_1

Subsystem: Transport, Inner Membrane